SRR9220658.asm1 (Gibbons-Lab/2021_microbiome_course_data): Glycerolipid metabolism
Organism: an organism or community that the file does not name
3 reactions and 11 genes.
The model file names no subsystems; reactions are grouped by the subsystem or pathway that their identifiers have in BiGG, VMH, KEGG or MetaCyc, so a group may be only a fragment of its pathway.

1. Alcohol dehydrogenase  glycerol  NADP (ALCD19y), EC 1.1.1.2, 1.1.1.21, 1.1.1.372, 1.1.1.72
   D-Glyceraldehyde + H+ + Nicotinamide adenine dinucleotide phosphate - reduced <-> Glycerol + Nicotinamide adenine dinucleotide phosphate  (cytosol)
   Genes: k141_123_7 or k141_203_161 or k141_203_74 or k141_22_20 or k141_39_45 or k141_93_159

2. Dihydroxyacetone kinase (DHAK), EC 2.7.1.29
   ATP + Dihydroxyacetone -> ADP + Dihydroxyacetone phosphate + H+  (cytosol)
   Genes: k141_142_37 or k141_169_17

3. D-Glyceraldehyde dehydrogenase (GLYALDDr), EC 1.2.1.3
   D-Glyceraldehyde + H2O + Nicotinamide adenine dinucleotide -> (R)-Glycerate + 2 H+ + Nicotinamide adenine dinucleotide - reduced  (cytosol)
   Genes: k141_203_178 or k141_39_44 or k141_93_135